Tryptophan metabolism in Schleiferilactobacillus harbinensis
Subsystem of Lactobacillus harbinensis strain BM-LH14723 (Tjmoutinho/Lactobacillus), a genome-scale metabolic model of Schleiferilactobacillus harbinensis. It holds 3 reactions and 2 genes.
The model file names no subsystems; reactions are grouped by the subsystem or pathway that their identifiers have in BiGG, VMH, KEGG or MetaCyc, so a group may be only a fragment of its pathway.

reaction | equation | compartment | EC | gene rule | PMID
rxn03366 | H2O + NADP + 5-(2'-Formylethyl)-4,6-dihydroxypicolinate <-> NADPH + 2 H+ + 5-(2'-Carboxyethyl)-4,6-dihydroxypicolinate | cytosol | 1.2.1.- | 304207_._4_._peg_._2646 | -
rxn03365 | H2O + NAD + 5-(2'-Formylethyl)-4,6-dihydroxypicolinate <-> NADH + 2 H+ + 5-(2'-Carboxyethyl)-4,6-dihydroxypicolinate | cytosol | 1.2.1.- | 304207_._4_._peg_._2646 | -
2-oxoadipate dehydrogenase complex | NAD + CoA + H+ + 2-Oxoadipate <-> NADH + CO2 + Glutaryl-CoA | cytosol | 1.2.4.2, 1.8.1.4, 2.3.1.61 | 304207_._4_._peg_._528 | -